A KEGG organism pathway
Organism: Virgibacillus pantothenticus (Prokaryotes > Bacteria > Bacilli > Virgibacillus) (part 1 of 2)
Genes are placed on KEGG's reference pathway by orthology. The organism may not use every step.

Reaction sequence 1:
1. beta-D-Glucose 6-phosphate <=> D-Glucono-1,5-lactone 6-phosphate. beta-D-Glucose 6-phosphate + NADP+ <=> D-Glucono-1,5-lactone 6-phosphate + NADPH + H+ (R02736, EC 1.1.1.363, 1.1.1.49). Catalysed by glucose-6-phosphate 1-dehydrogenase: KBP50_19645. Alternatively: beta-D-Glucose 6-phosphate + NAD+ <=> D-Glucono-1,5-lactone 6-phosphate + NADH + H+ (R10907, EC 1.1.1.363). Catalysed by glucose-6-phosphate 1-dehydrogenase: KBP50_19645.
2. D-Glucono-1,5-lactone 6-phosphate <=> 6-Phospho-D-gluconate. D-Glucono-1,5-lactone 6-phosphate + H2O <=> 6-Phospho-D-gluconate (R02035, EC 3.1.1.31). Catalysed by 6-phosphogluconolactonase: KBP50_13440.
3. 6-Phospho-D-gluconate <=> D-Ribulose 5-phosphate. 6-Phospho-D-gluconate + NADP+ <=> D-Ribulose 5-phosphate + CO2 + NADPH + H+ (R01528, EC 1.1.1.44). Catalysed by 6-phosphogluconate dehydrogenase: gndA (KBP50_19560), gnd (KBP50_20395). Alternatively: 6-Phospho-D-gluconate + NAD+ <=> D-Ribulose 5-phosphate + CO2 + NADH + H+ (R10221, EC 1.1.1.343). Catalysed by 6-phosphogluconate dehydrogenase: gndA, gnd.
4. D-Ribulose 5-phosphate <=> D-Xylulose 5-phosphate (R01529, EC 5.1.3.1). Catalysed by ribulose-phosphate 3-epimerase: KBP50_10010.
5. From the product of step 3: D-Ribulose 5-phosphate <=> D-Ribose 5-phosphate. D-Ribose 5-phosphate <=> D-Ribulose 5-phosphate (R01056, EC 5.3.1.6). Catalysed by ribose 5-phosphate isomerase A: rpiA (KBP50_20735); ribose 5-phosphate isomerase B: rpiB (KBP50_19835).
6. D-Ribose 5-phosphate + D-Xylulose 5-phosphate <=> Sedoheptulose 7-phosphate + D-Glyceraldehyde 3-phosphate. Sedoheptulose 7-phosphate + D-Glyceraldehyde 3-phosphate <=> D-Ribose 5-phosphate + D-Xylulose 5-phosphate (R01641, EC 2.2.1.1). Catalysed by transketolase: KBP50_00175, KBP50_00180, tkt (KBP50_09255), tkt (KBP50_11310).
7. Sedoheptulose 7-phosphate + D-Glyceraldehyde 3-phosphate <=> D-Erythrose 4-phosphate + D-Fructose 6-phosphate (R08575, EC 2.2.1.2). Catalysed by transaldolase: fsa (KBP50_19905).
8. D-Erythrose 4-phosphate + D-Xylulose 5-phosphate <=> D-Fructose 6-phosphate + D-Glyceraldehyde 3-phosphate. D-Fructose 6-phosphate + D-Glyceraldehyde 3-phosphate <=> D-Erythrose 4-phosphate + D-Xylulose 5-phosphate (R01067, EC 2.2.1.1). Catalysed by transketolase: KBP50_00175, KBP50_00180, tkt.
9. D-Fructose 6-phosphate <=> alpha-D-Glucose 6-phosphate. alpha-D-Glucose 6-phosphate <=> D-Fructose 6-phosphate (R13199, EC 5.3.1.9). Catalysed by glucose-6-phosphate isomerase: KBP50_05660.
10. alpha-D-Glucose 6-phosphate <=> beta-D-Glucose 6-phosphate (R02739, EC 5.3.1.9). Catalysed by glucose-6-phosphate isomerase: KBP50_05660.

Reaction sequence 2:
1. L-Aspartate <=> 4-Phospho-L-aspartate. ATP + L-Aspartate <=> ADP + 4-Phospho-L-aspartate (R00480, EC 2.7.2.4). Catalysed by aspartate kinase: KBP50_08195, dapG (KBP50_09510), KBP50_17655.
2. 4-Phospho-L-aspartate <=> L-Aspartate 4-semialdehyde. L-Aspartate 4-semialdehyde + Orthophosphate + NADP+ <=> 4-Phospho-L-aspartate + NADPH + H+ (R02291, EC 1.2.1.11). Catalysed by aspartate-semialdehyde dehydrogenase: asd (KBP50_09515).
3. L-Aspartate 4-semialdehyde <=> L-2,4-Diaminobutanoate. L-Glutamate + L-Aspartate 4-semialdehyde <=> 2-Oxoglutarate + L-2,4-Diaminobutanoate (R06977, EC 2.6.1.76). Catalysed by diaminobutyrate-2-oxoglutarate transaminase: ectB (KBP50_11170).
4. L-2,4-Diaminobutanoate <=> N(gamma)-Acetyldiaminobutyrate. L-2,4-Diaminobutanoate + Acetyl-CoA <=> N(gamma)-Acetyldiaminobutyrate + CoA (R06978, EC 2.3.1.178). Catalysed by L-2,4-diaminobutyric acid acetyltransferase: ectA (KBP50_11175).
5. N(gamma)-Acetyldiaminobutyrate <=> Ectoine. N(gamma)-Acetyldiaminobutyrate <=> H2O + Ectoine (R06979, EC 4.2.1.108). Catalysed by L-ectoine synthase: KBP50_11165.

Reaction sequence 3 (genes listed for only part of it):
1. Oxaloacetate + Propanoyl-CoA <=> 2-Methylcitrate. 2-Methylcitrate + CoA <=> Propanoyl-CoA + Oxaloacetate + H2O (R00931, EC 2.3.3.5). Catalysed by 2-methylcitrate synthase: citZ (KBP50_06265).
2. 2-Methylcitrate <=> 2-Methyl-trans-aconitate. Reaction R11263. No gene is listed for this step.
3. 2-Methyl-trans-aconitate <=> (Z)-But-2-ene-1,2,3-tricarboxylate. Reaction R11264. No gene is listed for this step.
* Alternative to steps 2-3: 2-Methylcitrate <=> (Z)-But-2-ene-1,2,3-tricarboxylate. 2-Methylcitrate <=> (Z)-But-2-ene-1,2,3-tricarboxylate + H2O (R04424, EC 4.2.1.79). Catalysed by 2-methylcitrate dehydratase: KBP50_17140.
4. (Z)-But-2-ene-1,2,3-tricarboxylate <=> (2S,3R)-3-Hydroxybutane-1,2,3-tricarboxylate. (2S,3R)-3-Hydroxybutane-1,2,3-tricarboxylate <=> (Z)-But-2-ene-1,2,3-tricarboxylate + H2O (R04425, EC 4.2.1.99). Catalysed by aconitate hydratase A / 2-methylisocitrate dehydratase: acnA (KBP50_09205).
5. (2S,3R)-3-Hydroxybutane-1,2,3-tricarboxylate <=> Succinate. (2S,3R)-3-Hydroxybutane-1,2,3-tricarboxylate <=> Pyruvate + Succinate (R00409, EC 4.1.3.30). Catalysed by isocitrate/methylisocitrate lyase: aceA (KBP50_11650); methylisocitrate lyase: prpB (KBP50_17135).
6. Succinate <=> Fumarate. Quinone + Succinate <=> Hydroquinone + Fumarate (R02164, EC 1.3.5.1). Catalysed by succinate dehydrogenase flavoprotein subunit: sdhA (KBP50_06525); succinate dehydrogenase iron-sulfur subunit: sdhB (KBP50_06530); succinate dehydrogenase cytochrome b subunit: KBP50_06520.
7. Fumarate <=> (S)-Malate. (S)-Malate <=> Fumarate + H2O (R01082, EC 4.2.1.2). Catalysed by fumarate hydratase, class II: fumC (KBP50_04655).
8. (S)-Malate <=> Oxaloacetate. (S)-Malate + NAD+ <=> Oxaloacetate + NADH + H+ (R00342, EC 1.1.1.37). Catalysed by malate dehydrogenase: mdh (KBP50_06275).

Reaction sequence 4:
1. D-Ribulose 5-phosphate + Formaldehyde <=> D-arabino-Hex-3-ulose 6-phosphate (R05338, EC 4.1.2.43). Catalysed by 3-hexulose-6-phosphate synthase: KBP50_20725.
2. D-arabino-Hex-3-ulose 6-phosphate <=> D-Fructose 6-phosphate (R05339, EC 5.3.1.27). Catalysed by 6-phospho-3-hexuloisomerase: hxlB (KBP50_20760).
3. D-Fructose 6-phosphate <=> D-Fructose 1,6-bisphosphate. ATP + D-Fructose 6-phosphate <=> ADP + D-Fructose 1,6-bisphosphate (R00756, EC 2.7.1.11). Catalysed by 6-phosphofructokinase 1: pfkA (KBP50_06240).
4. D-Fructose 1,6-bisphosphate <=> D-Glyceraldehyde 3-phosphate. D-Fructose 1,6-bisphosphate <=> Glycerone phosphate + D-Glyceraldehyde 3-phosphate (R01068, EC 4.1.2.13). Catalysed by fructose-bisphosphate aldolase, class I: KBP50_21305; fructose-bisphosphate aldolase, class II: KBP50_19910, KBP50_21320.

Reaction sequence 5:
1. Sulfate <=> Adenylyl sulfate. ATP + Sulfate <=> Diphosphate + Adenylyl sulfate (R00529, EC 2.7.7.4). Catalysed by sulfate adenylyltransferase: sat (KBP50_21690).
2. Adenylyl sulfate <=> 3'-Phosphoadenylyl sulfate. ATP + Adenylyl sulfate <=> ADP + 3'-Phosphoadenylyl sulfate (R00509, EC 2.7.1.25). Catalysed by adenylylsulfate kinase: cysC (KBP50_21680).
3. 3'-Phosphoadenylyl sulfate <=> Sulfite. Thioredoxin + 3'-Phosphoadenylyl sulfate <=> Thioredoxin disulfide + Sulfite + Adenosine 3',5'-bisphosphate (R02021, EC 1.8.4.8). Catalysed by phosphoadenosine phosphosulfate reductase: KBP50_21725.
4. Sulfite <=> Hydrogen sulfide. Hydrogen sulfide + 3 NADP+ + 3 H2O <=> Sulfite + 3 NADPH + 3 H+ (R00858, EC 1.8.1.2). Catalysed by sulfite reductase (NADPH) flavoprotein alpha-component: KBP50_21720; sulfite reductase (NADPH) hemoprotein beta-component: cysI (KBP50_21715).

Reaction sequence 6:
1. Acetyl-CoA <=> Acetyl phosphate. Acetyl-CoA + Orthophosphate <=> CoA + Acetyl phosphate (R00230, EC 2.3.1.8). Catalysed by phosphate acetyltransferase: pta (KBP50_20010); putative phosphotransacetylase: KBP50_15785.
2. Acetyl phosphate <=> Acetate. ATP + Acetate <=> ADP + Acetyl phosphate (R00315, EC 2.7.2.1). Catalysed by acetate kinase: KBP50_06140.

Reaction sequence 7 (genes listed for only part of it):
1. CO2 + D-Ribulose 1,5-bisphosphate <=> 3-Phospho-D-glycerate. Reaction R00024. No gene is listed for this step.
2. 3-Phospho-D-glycerate <=> 3-Phospho-D-glyceroyl phosphate. ATP + 3-Phospho-D-glycerate <=> ADP + 3-Phospho-D-glyceroyl phosphate (R01512, EC 2.7.2.3). Catalysed by phosphoglycerate kinase: KBP50_11820.
3. 3-Phospho-D-glyceroyl phosphate <=> D-Glyceraldehyde 3-phosphate. D-Glyceraldehyde 3-phosphate + Orthophosphate + NAD+ <=> 3-Phospho-D-glyceroyl phosphate + NADH + H+ (R01061, EC 1.2.1.12, 1.2.1.59). Catalysed by glyceraldehyde 3-phosphate dehydrogenase (phosphorylating): gap (KBP50_11825); glyceraldehyde-3-phosphate dehydrogenase (NAD(P)+) (phosphorylating): KBP50_06315. Alternatively: D-Glyceraldehyde 3-phosphate + Orthophosphate + NADP+ <=> 3-Phospho-D-glyceroyl phosphate + NADPH + H+ (R01063, EC 1.2.1.59). Catalysed by glyceraldehyde-3-phosphate dehydrogenase (NAD(P)+) (phosphorylating): KBP50_06315.
4. D-Glyceraldehyde 3-phosphate <=> Glycerone phosphate (R01015, EC 5.3.1.1). Catalysed by triosephosphate isomerase (TIM): KBP50_11815.
5. D-Glyceraldehyde 3-phosphate + Glycerone phosphate <=> D-Fructose 1,6-bisphosphate. Reaction R01068 (KBP50_21305, KBP50_19910, KBP50_21320), as in step 4 of reaction sequence 4.
6. D-Fructose 1,6-bisphosphate <=> D-Fructose 6-phosphate. D-Fructose 1,6-bisphosphate + H2O <=> D-Fructose 6-phosphate + Orthophosphate (R00762, EC 3.1.3.11). Catalysed by fructose-1,6-bisphosphatase II: glpX (KBP50_19895).
7. D-Fructose 6-phosphate + D-Glyceraldehyde 3-phosphate <=> D-Erythrose 4-phosphate + D-Xylulose 5-phosphate. Reaction R01067 (KBP50_00175, KBP50_00180, tkt), as in step 8 of reaction sequence 1.
8. D-Erythrose 4-phosphate + Glycerone phosphate <=> Sedoheptulose 1,7-bisphosphate. Sedoheptulose 1,7-bisphosphate <=> Glycerone phosphate + D-Erythrose 4-phosphate (R01829, EC 4.1.2.13). Catalysed by fructose-bisphosphate aldolase, class I: KBP50_21305; fructose-bisphosphate aldolase, class II: KBP50_19910, KBP50_21320.
9. From the product of step 7: D-Erythrose 4-phosphate + D-Fructose 6-phosphate <=> Sedoheptulose 7-phosphate + D-Glyceraldehyde 3-phosphate. Reaction R08575 (fsa), as in step 7 of reaction sequence 1.
10. From the product of step 8: Sedoheptulose 1,7-bisphosphate <=> Sedoheptulose 7-phosphate. Reaction R01845. No gene is listed for this step.
11. Sedoheptulose 7-phosphate + D-Glyceraldehyde 3-phosphate <=> D-Ribose 5-phosphate + D-Xylulose 5-phosphate. Reaction R01641 (KBP50_00175, KBP50_00180, tkt), as in step 6 of reaction sequence 1.
12. D-Ribose 5-phosphate <=> D-Ribulose 5-phosphate. Reaction R01056 (rpiA, rpiB), as in step 5 of reaction sequence 1.
13. From the product of step 11: D-Xylulose 5-phosphate <=> D-Ribulose 5-phosphate. Reaction R01529 (KBP50_10010), as in step 4 of reaction sequence 1.
14. D-Ribulose 5-phosphate <=> D-Ribulose 1,5-bisphosphate. Reaction R01523. No gene is listed for this step.

Reaction sequence 8 (genes listed for only part of it):
1. Acetyl-CoA <=> Pyruvate. 2 Reduced ferredoxin + Acetyl-CoA + CO2 + 2 H+ <=> 2 Oxidized ferredoxin + Pyruvate + CoA (R01196, EC 1.2.7.1). Catalysed by pyruvate-ferredoxin/flavodoxin oxidoreductase: nifJ (KBP50_15750). Alternatively: Pyruvate + CoA + Oxidized flavodoxin <=> Acetyl-CoA + CO2 + Reduced flavodoxin (R10866, EC 1.2.8.1). Catalysed by pyruvate-ferredoxin/flavodoxin oxidoreductase: nifJ.
2. Pyruvate <=> Phosphoenolpyruvate. Reaction R00199 or R00206. No gene is listed for this step.
3. Phosphoenolpyruvate <=> Oxaloacetate. Reaction R00345. No gene is listed for this step.
* Alternative to steps 2-3: Pyruvate <=> Oxaloacetate. ATP + Pyruvate + HCO3- <=> ADP + Orthophosphate + Oxaloacetate (R00344, EC 6.4.1.1). Catalysed by pyruvate carboxylase: pyc (KBP50_10400).
4. Oxaloacetate <=> (S)-Malate. Reaction R00342 (mdh), as in step 8 of reaction sequence 3.
5. (S)-Malate <=> Fumarate. Reaction R01082 (fumC), as in step 7 of reaction sequence 3.
6. Fumarate <=> Succinate. Reaction R02164 (sdhA, sdhB, KBP50_06520), as in step 6 of reaction sequence 3.
7. Succinate <=> Succinyl-CoA. ATP + Succinate + CoA <=> ADP + Orthophosphate + Succinyl-CoA (R00405, EC 6.2.1.5). Catalysed by succinyl-CoA synthetase alpha subunit: sucD (KBP50_09845); succinyl-CoA synthetase beta subunit: sucC (KBP50_09850).
8. Succinyl-CoA <=> 2-Oxoglutarate. Reaction R01197. No gene is listed for this step.
9. 2-Oxoglutarate <=> Isocitrate. Isocitrate + NADP+ <=> 2-Oxoglutarate + CO2 + NADPH + H+ (R00267, EC 1.1.1.42). Catalysed by isocitrate dehydrogenase: icd (KBP50_06270).
10. Isocitrate <=> cis-Aconitate. Isocitrate <=> cis-Aconitate + H2O (R01900, EC 4.2.1.3). Catalysed by aconitate hydratase A / 2-methylisocitrate dehydratase: acnA.
11. cis-Aconitate <=> Citrate. Citrate <=> cis-Aconitate + H2O (R01325, EC 4.2.1.3). Catalysed by aconitate hydratase A / 2-methylisocitrate dehydratase: acnA.
12. Citrate <=> (3S)-Citryl-CoA. Reaction R01322. No gene is listed for this step.
13. (3S)-Citryl-CoA <=> Oxaloacetate + Acetyl-CoA. Reaction R00354. No gene is listed for this step.

Reaction sequence 9 (genes listed for only part of it):
1. Phenylacetic acid <=> Phenylacetyl-CoA. ATP + Phenylacetic acid + CoA <=> AMP + Diphosphate + Phenylacetyl-CoA (R02539, EC 6.2.1.30). Catalysed by phenylacetate-CoA ligase: KBP50_13985.
2. Phenylacetyl-CoA <=> 2-(1,2-Epoxy-1,2-dihydrophenyl)acetyl-CoA. Phenylacetyl-CoA + Oxygen + NADPH + H+ <=> 2-(1,2-Epoxy-1,2-dihydrophenyl)acetyl-CoA + H2O + NADP+ (R09838, EC 1.14.13.149). Catalysed by ring-1,2-phenylacetyl-CoA epoxidase subunit PaaA: paaA (KBP50_13980); ring-1,2-phenylacetyl-CoA epoxidase subunit PaaB: paaH (KBP50_13975); ring-1,2-phenylacetyl-CoA epoxidase subunit PaaC: paaC (KBP50_13970); ring-1,2-phenylacetyl-CoA epoxidase subunit PaaD: paaJ (KBP50_13965).
3. 2-(1,2-Epoxy-1,2-dihydrophenyl)acetyl-CoA <=> 2-Oxepin-2(3H)-ylideneacetyl-CoA (R09837, EC 5.3.3.18). Catalysed by 2-(1,2-epoxy-1,2-dihydrophenyl)acetyl-CoA isomerase: KBP50_04680, KBP50_13950.
4. 2-Oxepin-2(3H)-ylideneacetyl-CoA <=> 3-Oxo-5,6-dehydrosuberyl-CoA semialdehyde. Reaction R09836. No gene is listed for this step.
5. 3-Oxo-5,6-dehydrosuberyl-CoA semialdehyde <=> 3-Oxo-5,6-dehydrosuberyl-CoA. Reaction R09820. No gene is listed for this step.
6. 3-Oxo-5,6-dehydrosuberyl-CoA <=> 5-Carboxy-2-pentenoyl-CoA. 3-Oxo-5,6-dehydrosuberyl-CoA + CoA <=> 5-Carboxy-2-pentenoyl-CoA + Acetyl-CoA (R09839, EC 2.3.1.223). Catalysed by 2-(1,2-epoxy-1,2-dihydrophenyl)acetyl-CoA isomerase: KBP50_04680, KBP50_13950.
7. 5-Carboxy-2-pentenoyl-CoA <=> (3S)-3-Hydroxyadipyl-CoA. 5-Carboxy-2-pentenoyl-CoA + H2O <=> (3S)-3-Hydroxyadipyl-CoA (R06942, EC 4.2.1.17). Catalysed by enoyl-CoA hydratase: KBP50_13955.
8. (3S)-3-Hydroxyadipyl-CoA <=> 3-Oxoadipyl-CoA. (3S)-3-Hydroxyadipyl-CoA + NAD+ <=> 3-Oxoadipyl-CoA + NADH + H+ (R06941, EC 1.1.1.157). Catalysed by 3-hydroxybutyryl-CoA dehydrogenase: KBP50_13940, KBP50_14700, KBP50_19945.
9. 3-Oxoadipyl-CoA <=> Succinyl-CoA. Succinyl-CoA + Acetyl-CoA <=> CoA + 3-Oxoadipyl-CoA (R00829, EC 2.3.1.16). Catalysed by acetyl-CoA acyltransferase: KBP50_11575, KBP50_13495.

Reaction sequence 10 (genes listed for only part of it):
1. D-Gluconic acid <=> 2-Dehydro-3-deoxy-D-gluconate. Reaction R01538. No gene is listed for this step.
2. 2-Dehydro-3-deoxy-D-gluconate <=> 2-Dehydro-3-deoxy-6-phospho-D-gluconate. ATP + 2-Dehydro-3-deoxy-D-gluconate <=> ADP + 2-Dehydro-3-deoxy-6-phospho-D-gluconate (R01541, EC 2.7.1.45). Catalysed by 2-dehydro-3-deoxygluconokinase: KBP50_00195, KBP50_14370, KBP50_14980, KBP50_20730.
3. 2-Dehydro-3-deoxy-6-phospho-D-gluconate <=> D-Glyceraldehyde 3-phosphate + Pyruvate (R05605, EC 4.1.2.14). Catalysed by 2-dehydro-3-deoxyphosphogluconate aldolase / (4S)-4-hydroxy-2-oxoglutarate aldolase: KBP50_14975, KBP50_20755.
4. D-Glyceraldehyde 3-phosphate <=> 3-Phospho-D-glyceroyl phosphate. Reaction R01061 (gap, KBP50_06315), as in step 3 of reaction sequence 7. Alternatively: Reaction R01063 (KBP50_06315), as in step 3 of reaction sequence 7.
5. 3-Phospho-D-glyceroyl phosphate <=> 3-Phospho-D-glycerate. Reaction R01512 (KBP50_11820), as in step 2 of reaction sequence 7.

Reaction sequence 11 (genes listed for only part of it):
1. 3,4-Dihydroxyphenylacetate <=> 2-Hydroxy-5-carboxymethylmuconate semialdehyde. Reaction R03303. No gene is listed for this step.
2. 2-Hydroxy-5-carboxymethylmuconate semialdehyde <=> 5-Carboxymethyl-2-hydroxymuconate. 2-Hydroxy-5-carboxymethylmuconate semialdehyde + NAD+ + H2O <=> 5-Carboxymethyl-2-hydroxymuconate + NADH + H+ (R04418, EC 1.2.1.60). Catalysed by 5-carboxymethyl-2-hydroxymuconic-semialdehyde dehydrogenase: hpaE (KBP50_11275).
3. 5-Carboxymethyl-2-hydroxymuconate <=> 5-Carboxy-2-oxohept-3-enedioate (R04379, EC 5.3.3.10). Catalysed by 5-carboxymethyl-2-hydroxymuconate isomerase: KBP50_11250.
4. 5-Carboxy-2-oxohept-3-enedioate <=> 2-Hydroxyhepta-2,4-dienedioate. 5-Carboxy-2-oxohept-3-enedioate <=> 2-Hydroxyhepta-2,4-dienedioate + CO2 (R04380, EC 4.1.1.68). Catalysed by 5-oxopent-3-ene-1,2,5-tricarboxylate decarboxylase / 2-hydroxyhepta-2,4-diene-1,7-dioate isomerase: KBP50_11255, KBP50_11260.
5. 2-Hydroxyhepta-2,4-dienedioate <=> 2-Oxohept-3-enedioate. 2-Oxohept-3-enedioate <=> 2-Hydroxyhepta-2,4-dienedioate (R04134, EC 5.3.3.-). Catalysed by 5-oxopent-3-ene-1,2,5-tricarboxylate decarboxylase / 2-hydroxyhepta-2,4-diene-1,7-dioate isomerase: KBP50_11255, KBP50_11260.

Reaction sequence 12 (genes listed for only part of it):
1. Ascorbate <=> L-Ascorbate 6-phosphate. Protein N(pi)-phospho-L-histidine + Ascorbate <=> Protein histidine + L-Ascorbate 6-phosphate (R07671, EC 2.7.1.194). Catalysed by ascorbate PTS system EIIA or EIIAB component: KBP50_02015, KBP50_13430; ascorbate PTS system EIIB component: KBP50_02005, KBP50_11320, KBP50_13425; ascorbate PTS system EIIC component: KBP50_02000, KBP50_11315, KBP50_13420.
2. L-Ascorbate 6-phosphate <=> 3-Dehydro-L-gulonate 6-phosphate. Reaction R07677. No gene is listed for this step.
3. 3-Dehydro-L-gulonate 6-phosphate <=> L-Xylulose 5-phosphate. 3-Dehydro-L-gulonate 6-phosphate + H+ <=> L-Xylulose 5-phosphate + CO2 (R07125, EC 4.1.1.85). Catalysed by 3-dehydro-L-gulonate-6-phosphate decarboxylase: KBP50_00165.
4. L-Xylulose 5-phosphate <=> L-Ribulose 5-phosphate. L-Ribulose 5-phosphate <=> L-Xylulose 5-phosphate (R03244, EC 5.1.3.22). Catalysed by L-ribulose-5-phosphate 3-epimerase: KBP50_00170.
5. L-Ribulose 5-phosphate <=> D-Xylulose 5-phosphate (R05850, EC 5.1.3.4). Catalysed by L-ribulose-5-phosphate 4-epimerase: KBP50_00185.

Reaction sequence 13 (genes listed for only part of it):
1. Nitrate <=> Nitrite. Nitrite + Acceptor + H2O <=> Nitrate + Reduced acceptor (R00798, EC 1.7.99.-). Catalysed by nitrate reductase / nitrite oxidoreductase, alpha subunit: KBP50_02460; nitrate reductase / nitrite oxidoreductase, beta subunit: narH (KBP50_02465); nitrate reductase gamma subunit: narI (KBP50_02475). Alternatively: Nitrate + Hydroquinone <=> Nitrite + Quinone + H2O (R09497, EC 1.7.5.1). Catalysed by nitrate reductase / nitrite oxidoreductase, alpha subunit: KBP50_02460; nitrate reductase / nitrite oxidoreductase, beta subunit: narH; nitrate reductase gamma subunit: narI.
2. Nitrite <=> Ammonia. Reaction R00787 or R05712. No gene is listed for this step.

Further reactions:
* Acetyl-CoA <=> Malonyl-CoA. ATP + Acetyl-CoA + HCO3- <=> ADP + Orthophosphate + Malonyl-CoA (R00742, EC 6.4.1.2). Catalysed by acetyl-CoA carboxylase, biotin carboxylase subunit: accC (KBP50_08130), KBP50_09115; acetyl-CoA carboxylase carboxyl transferase subunit alpha: accA (KBP50_06235); acetyl-CoA carboxylase carboxyl transferase subunit beta: KBP50_06230; acetyl-CoA carboxylase biotin carboxyl carrier protein: accB (KBP50_08125), KBP50_09110.
* 3-Hydroxypropionyl-CoA <=> Propenoyl-CoA. 3-Hydroxypropionyl-CoA <=> Propenoyl-CoA + H2O (R03045, EC 4.2.1.17). Catalysed by enoyl-CoA hydratase: KBP50_13955.
* Propanoyl-CoA <=> (S)-Methylmalonyl-CoA. ATP + Propanoyl-CoA + HCO3- <=> ADP + Orthophosphate + (S)-Methylmalonyl-CoA (R01859, EC 6.4.1.3). Catalysed by propionyl-CoA carboxylase beta subunit: KBP50_08265.
* (S)-Methylmalonyl-CoA <=> (R)-Methylmalonyl-CoA. (R)-Methylmalonyl-CoA <=> (S)-Methylmalonyl-CoA (R02765, EC 5.1.99.1). Catalysed by methylmalonyl-CoA/ethylmalonyl-CoA epimerase: mce (KBP50_08260).
* Crotonoyl-CoA <=> (S)-3-Hydroxybutanoyl-CoA. (S)-3-Hydroxybutanoyl-CoA <=> Crotonoyl-CoA + H2O (R03026, EC 4.2.1.17). Catalysed by enoyl-CoA hydratase: KBP50_13955; enoyl-CoA hydratase: KBP50_04285, KBP50_06490.
* (S)-3-Hydroxybutanoyl-CoA <=> Acetoacetyl-CoA. (S)-3-Hydroxybutanoyl-CoA + NAD+ <=> Acetoacetyl-CoA + NADH + H+ (R01975, EC 1.1.1.35). Catalysed by 3-hydroxyacyl-CoA dehydrogenase: KBP50_11580.
* Acetoacetyl-CoA <=> Acetyl-CoA. 2 Acetyl-CoA <=> CoA + Acetoacetyl-CoA (R00238, EC 2.3.1.16, 2.3.1.9). Catalysed by acetyl-CoA C-acetyltransferase: KBP50_19950; acetyl-CoA acyltransferase: KBP50_11575, KBP50_13495.
* Acetaldehyde <=> Acetyl-CoA. Acetaldehyde + CoA + NAD+ <=> Acetyl-CoA + NADH + H+ (R00228, EC 1.2.1.10). Catalysed by acetaldehyde dehydrogenase (acetylating): KBP50_13900, KBP50_15775; acetaldehyde dehydrogenase / alcohol dehydrogenase: adhE (KBP50_05845).
* (2S)-Ethylmalonyl-CoA <=> (2R)-Ethylmalonyl-CoA (R09979, EC 5.1.99.1). Catalysed by methylmalonyl-CoA/ethylmalonyl-CoA epimerase: mce.
* Oxaloacetate + Acetyl-CoA <=> Citrate. Citrate + CoA <=> Acetyl-CoA + H2O + Oxaloacetate (R00351, EC 2.3.3.1, 2.3.3.5). Catalysed by citrate synthase: mmgD (KBP50_17145); 2-methylcitrate synthase: citZ.
* Isocitrate <=> Oxalosuccinate. Isocitrate + NADP+ <=> Oxalosuccinate + NADPH + H+ (R01899, EC 1.1.1.42). Catalysed by isocitrate dehydrogenase: icd.
* Oxalosuccinate <=> 2-Oxoglutarate. Oxalosuccinate <=> 2-Oxoglutarate + CO2 (R00268, EC 1.1.1.42). Catalysed by isocitrate dehydrogenase: icd.
* 2-Oxoglutarate <=> L-Glutamate. L-Glutamate + NADP+ + H2O <=> 2-Oxoglutarate + Ammonia + NADPH + H+ (R00248, EC 1.4.1.4). Catalysed by glutamate dehydrogenase (NADP+): gdhA (KBP50_04240).
* 5-Oxopentanoate <=> Glutarate. 5-Oxopentanoate + NAD+ + H2O <=> Glutarate + NADH + H+ (R02401, EC 1.2.1.20). Catalysed by succinate-semialdehyde dehydrogenase / glutarate-semialdehyde dehydrogenase: KBP50_13300, KBP50_16855.
* Glycine <=> L-Serine. 5,10-Methylenetetrahydrofolate + Glycine + H2O <=> Tetrahydrofolate + L-Serine (R00945, EC 2.1.2.1). Catalysed by glycine hydroxymethyltransferase: KBP50_19825.
* Hydroxypyruvate <=> D-Glycerate. D-Glycerate + NAD+ <=> Hydroxypyruvate + NADH + H+ (R01388, EC 1.1.1.26, 1.1.1.81). Catalysed by glyoxylate reductase: KBP50_05565; glyoxylate/hydroxypyruvate/2-ketogluconate reductase: KBP50_18320.
* D-Glycerate <=> 2-Phospho-D-glycerate. D-Glycerate + ATP <=> 2-Phospho-D-glycerate + ADP (R08572, EC 2.7.1.165). Catalysed by glycerate 2-kinase: KBP50_14230.
* 2-Phospho-D-glycerate <=> Phosphoenolpyruvate. 2-Phospho-D-glycerate <=> Phosphoenolpyruvate + H2O (R00658, EC 4.2.1.11). Catalysed by enolase 1/2/3: eno (KBP50_11805).
* trans-3-Hydroxycinnamate <=> trans-2,3-Dihydroxycinnamate. trans-3-Hydroxycinnamate + Oxygen + NADH + H+ <=> trans-2,3-Dihydroxycinnamate + H2O + NAD+ (R06787, EC 1.14.13.127). Catalysed by 3-(3-hydroxy-phenyl)propionate hydroxylase: KBP50_14660.
* Acetate <=> Acetyl-CoA. ATP + Acetate + CoA <=> AMP + Diphosphate + Acetyl-CoA (R00235, EC 6.2.1.1). Catalysed by acetyl-CoA synthetase: acsA (KBP50_00320), KBP50_03395, acsA (KBP50_04450).
* Formate + Tetrahydrofolate <=> 10-Formyltetrahydrofolate. Tetrahydrofolate + Formate + ATP <=> ADP + Orthophosphate + 10-Formyltetrahydrofolate (R00943, EC 6.3.4.3). Catalysed by formate--tetrahydrofolate ligase: KBP50_08885.

This pathway is Microbial metabolism in diverse environments - Virgibacillus pantothenticus.
KEGG pathway vpt01120
Class: Pathway map
